Organism: Mus musculus
Category: Metabolic

## Description
A triglyceride (TG, triacylglycerol, TAG, or triacylglyceride) is an ester derived from glycerol and three fatty acids. Triglycerides are the main constituents of body fat in humans and other animals, as well as vegetable fat. They are also present in the blood to enable the bidirectional transference of adipose fat and blood glucose from the liver, and are a major component of human skin oils (Wikipedia). De novo biosynthesis of triglycerides is also known as the phosphatidic acid pathway, and it is mainly associated with the liver and adipose tissue. All membrane-localized enzymes are coloured dark green in the image. First, dihydroxyacetone phosphate (or glycerone phosphate) from glycolysis is used by the cytosolic enzyme glycerol-3-phosphate dehydrogenase [NAD(+)] to synthesize sn-glycerol 3-phosphate. Second, the mitochondrial outer membrane enzyme glycerol-3-phosphate acyltransferase esterifies an acyl-group to the sn-1 position of sn-glycerol 3-phosphate to form 1-acyl-sn-glycerol 3-phosphate (lysophosphatidic acid or LPA). The next three steps are localized to the endoplasmic reticulum membrane. The enzyme 1-acyl-sn-glycerol-3-phosphate acyltransferase converts LPA into phosphatidic acid (1,2-diacyl-sn-glycerol 3-phosphate) by esterifying an acyl-group to the sn-2 position of the glycerol backbone. Next, magnesium-dependent phosphatidate phosphatase catalyzes the conversion of phosphatidic acid into diacylglycerol. Last, the enzyme diacylglycerol O-acyltransferase synthesizes triacylglycerol from diacylglycerol and a fatty acyl-CoA.

## Proteins
Diacylglycerol O-acyltransferase 1 (Dgat1, Q9Z2A7); Glycerol-3-phosphate acyltransferase 1, mitochondrial (Gpam, Q61586); Phosphatidate phosphatase LPIN1 (Lpin1, Q91ZP3); 1-acyl-sn-glycerol-3-phosphate acyltransferase beta (Agpat2, Q8K3K7); Glycerol-3-phosphate dehydrogenase [NAD(+)], cytoplasmic (Gpd1, P13707)

## Metabolites
Coenzyme A; DG(20:0/20:1(11Z)/0:0); Dihydroxyacetone phosphate; Docosahexaenoyl-CoA; Eicosanoyl-CoA; Glycerol 3-phosphate; Gondoyl-CoA; Hydrogen Ion; LPA(20:0/0:0); NAD; NADH; PA(20:0/20:1(11Z)); Phosphate; TG(20:0/20:1(11Z)/22:6(4Z,7Z,10Z,13Z,16Z,19Z)); Water

## Steps
1. NADH + Dihydroxyacetone phosphate + Hydrogen Ion => NAD + Glycerol 3-phosphate; catalysed by Glycerol-3-phosphate dehydrogenase [NAD(+)], cytoplasmic (Gpd1)
2. Eicosanoyl-CoA + Glycerol 3-phosphate => Coenzyme A + LPA(20:0/0:0); catalysed by Glycerol-3-phosphate acyltransferase 1, mitochondrial (Gpam)
3. Transport: LPA(20:0/0:0) [Mitochondrial Outer Membrane] => LPA(20:0/0:0) [Endoplasmic Reticulum Membrane]
4. LPA(20:0/0:0) + Gondoyl-CoA => Coenzyme A + PA(20:0/20:1(11Z)); catalysed by 1-acyl-sn-glycerol-3-phosphate acyltransferase beta (Agpat2)
5. PA(20:0/20:1(11Z)) + Water => DG(20:0/20:1(11Z)/0:0) + Phosphate; catalysed by Phosphatidate phosphatase LPIN1 (Lpin1)
6. DG(20:0/20:1(11Z)/0:0) + Docosahexaenoyl-CoA => Coenzyme A + TG(20:0/20:1(11Z)/22:6(4Z,7Z,10Z,13Z,16Z,19Z)); catalysed by Diacylglycerol O-acyltransferase 1 (Dgat1)

## Linked pathways
Glycolysis via Dihydroxyacetone phosphate

Pathway: De Novo Triacylglycerol Biosynthesis TG(20:0/20:1(11Z)/22:6(4Z,7Z,10Z,13Z,16Z,19Z)) (SMP0067464, PW068474)